Folate Metabolism in an organism or community that the file does not name
Subsystem of sth (karynalysenko/systems_biology), a genome-scale metabolic model of an organism or community that the file does not name. It holds 8 reactions and 6 genes.
The model file names no subsystems; reactions are grouped by the subsystem or pathway that their identifiers have in BiGG, VMH, KEGG or MetaCyc, so a group may be only a fragment of its pathway.

- ATP + L Glutamate + 5 6 7 8 Tetrahydrofolate <=> ADP + H + Phosphate + Tetrahydrofolyl Glu 2 in the cytoplasm. Tetrahydrofolate:L-glutamate gamma-ligase (ADP-forming) (EC 6.3.2.17), encoded by CH8_0460 or CH8_1633.
- ATP + Formate + 5 6 7 8 Tetrahydrofolate => 10 Formyltetrahydrofolate + ADP + Phosphate in the cytoplasm. formate-tetrahydrofolate ligase, encoded by CH8_0878.
- H2O + 5 10 Methenyltetrahydrofolate <=> 10 Formyltetrahydrofolate + H in the cytoplasm. methenyltetrahydrofolate cyclohydrolase (EC 1.5.1.15, 3.5.4.9), encoded by CH8_0678.
- 2 Amino 4 hydroxy 6 hydroxymethyl 7 8 dihydropteridine + ATP => 2 Amino 4 hydroxy 6 hydroxymethyl 7 8 dihydropteridine diphosphate + AMP + H in the cytoplasm. 2-amino-4-hydroxy-6-hydroxymethyldihydropteridine diphosphokinase, encoded by CH8_1627.
- 5 Formyltetrahydrofolate + ATP => ADP + 5 10 Methenyltetrahydrofolate + Phosphate in the cytoplasm. 5-formethyltetrahydrofolate cyclo-ligase (EC 6.3.3.2), encoded by CH8_1941.
- 5 10 Methylenetetrahydrofolate + Nicotinamide adenine dinucleotide phosphate <=> 5 10 Methenyltetrahydrofolate + Nicotinamide adenine dinucleotide phosphate reduced in the cytoplasm. methylenetetrahydrofolate dehydrogenase (NADP) (EC 1.5.1.5), encoded by CH8_0678.
- 7 8 Dihydrofolate + Nicotinamide adenine dinucleotide phosphate <=> Folate + Nicotinamide adenine dinucleotide phosphate reduced in the cytoplasm. dihydrofolate reductase, no gene assigned.
- 5 Methyltetrahydrofolate + Nicotinamide adenine dinucleotide phosphate <=> 2 H + 5 10 Methylenetetrahydrofolate + Nicotinamide adenine dinucleotide phosphate reduced in the cytoplasm. methylenetetrahydrofolate reductase  (NADPH), no gene assigned.

Genes: CH8_0460, CH8_1633, CH8_0678, CH8_0878, CH8_1627, CH8_1941